102611.3 (emmamglass/PATHGENN): Ubiquinone and other terpenoid-quinone biosynthesis
Organism: Helicobacter pylori J166
18 reactions and 12 genes.
The model file names no subsystems; reactions are grouped by the subsystem or pathway that their identifiers have in BiGG, VMH, KEGG or MetaCyc, so a group may be only a fragment of its pathway.
Gene identifiers with a prefix, such as ebh:BSEPE_1076, appear to be sequence matches in KEGG and can belong to other species.

1. 4-Hydroxybenzoyl-CoA hydrolase, EC 3.1.2.23
   4-Hydroxybenzoyl-CoA + H2O → 4-Hydroxybenzoate + CoA + H+  (cytosol)
   Genes: ebh:BSEPE_1076

2. All-Trans-Octaprenyl-Diphosphate:4-Hydroxybenzoate 3-Octaprenyltransferase, EC 2.5.1.-, 2.5.1.39
   4-Hydroxybenzoate + Farnesylfarnesylgeraniol → 3-Octaprenyl-4-hydroxybenzoate + PPi + H+  (cytosol)
   Genes: hcn:HPB14_06510

3. Polyisopentenylpyrolinate:4-hydroxybenzoate nonaprenyltransferase, EC 2.5.1.-, 2.5.1.39
   Polyprenyl diphosphate + 4-Hydroxybenzoate ⇌ PPi + H+ + 4-Hydroxy-3-polyprenylbenzoate  (cytosol)
   Genes: hcn:HPB14_06510

4. 4-hydroxy-3-polyprenylbenzoate carboxy-lyase, EC 4.1.1.-
   2-Polyprenylphenol + CO2 ⇌ 4-Hydroxy-3-polyprenylbenzoate + H+  (cytosol)
   Genes: hpl:HPB8_447 or hpe:HPELS_07605

5. Tyrosine Transaminase, EC 2.6.1.1, 2.6.1.5, 2.6.1.57
   L-Tyrosine + 2-Oxoglutarate ⇌ p-hydroxyphenylpyruvate + L-Glutamate  (cytosol)
   Genes: hpl:HPB8_876

6. R08774, EC 2.1.1.201
   2-Polyprenyl-6-methoxy-1,4-benzoquinone + S-Adenosyl-L-methionine ⇌ 2-Polyprenyl-3-methyl-6-methoxy-1,4-benzoquinone + S-Adenosyl-homocysteine + H+  (cytosol)
   Genes: ccha:ELD05_13145 or hpl:HPB8_47

7. S-Adenosyl-L-Methione:Demethylmenaquinone Methyltransferase, EC 2.1.1.163
   2dmmq7 + S-Adenosyl-L-methionine ⇌ mql7 + S-Adenosyl-homocysteine + H+  (cytosol)
   Genes: ccha:ELD05_13145 or hpl:HPB8_47

8. S-adenosyl-L-methione:demethylmenaquinol methyltransferase, EC 2.1.1.163
   Demethylmenaquinol + S-Adenosyl-L-methionine ⇌ Menaquinol + S-Adenosyl-homocysteine + H+  (cytosol)
   Genes: ccha:ELD05_13145 or hpl:HPB8_47

9. R05614, EC 2.1.1.64
   2-Octaprenyl-3-methyl-5-hydroxy-6-methoxy-1,4-benzoquinone + S-Adenosyl-L-methionine ⇌ Ubiquinone-8 + S-Adenosyl-homocysteine + 3 H+  (cytosol)
   Genes: cbaa:SRAA_1433

10. S-Adenosyl-L-Methionine:3-(All-Trans-Octaprenyl)Benzene-1,2-Diol 2-O-Methyltransferase, EC 2.1.1.222
   2-Octaprenyl-6-hydroxyphenol + S-Adenosyl-L-methionine ⇌ 2-Octaprenyl-6-methoxyphenol + S-Adenosyl-homocysteine + H+  (cytosol)
   Genes: cbaa:SRAA_1433

11. S-Adenosyl-L-Methionine:3-Polyprenylcatechol 1-O-Methyltransferase;, EC 2.1.1.-, 2.1.1.222
   3-Polyprenylcatechol + S-Adenosyl-L-methionine ⇌ 2-Polyprenyl-6-methoxyphenol + S-Adenosyl-homocysteine + H+  (cytosol)
   Genes: cbaa:SRAA_1433

12. R08781, EC 2.1.1.114, 2.1.1.64
   2-Polyprenyl-3-methyl-5-hydroxy-6-methoxy-1,4-benzoquinone + S-Adenosyl-L-methionine ⇌ S-Adenosyl-homocysteine + Q  (cytosol)
   Genes: cbaa:SRAA_1433

13. Nadh:Menaquinone Oxidoreductase, EC 1.6.5.2
   NADH + H+ + mql7 ⇌ NAD + Menaquinol  (cytosol)
   Genes: nfl:COO91_09406

14. rxn03397_c, EC 2.1.1.201
   2-Octaprenyl-6-methoxy-1,4-benzoquinone + S-Adenosyl-L-methionine → 2-Octaprenyl-3-methyl-6-methoxy-1,4-benzoquinone + S-Adenosyl-homocysteine + H+  (cytosol)
   Genes: ccha:ELD05_13145 or hpl:HPB8_47

15. rxn04674, EC 2.1.1.163
   Demethylphylloquinone + S-Adenosyl-L-methionine → Vitamin K1 + S-Adenosyl-homocysteine + H+  (cytosol)
   Genes: ccha:ELD05_13145 or hpl:HPB8_47

16. R08588, EC 1.21.-.-
   Dehypoxanthine futalosine → Cyclic de-hypoxanthine futalosine + 2 H+  (cytosol)
   Genes: saf:SULAZ_1656 or hpi:hp908_0669

17. RXN-2562, EC 2.1.1.95
   delta-Tocopherol + S-Adenosyl-L-methionine → beta-Tocopherol + S-Adenosyl-homocysteine + H+  (cytosol)
   Genes: moc:BB934_00915

18. S-adenosyl-L-methionine:gamma-tocopherol 5-O-methyltransferase, EC 2.1.1.95
   gamma-Tocopherol + S-Adenosyl-L-methionine → Vitamin E + S-Adenosyl-homocysteine + H+  (cytosol)
   Genes: moc:BB934_00915

Genes: ebh:BSEPE_1076, hpl:HPB8_876, ccha:ELD05_13145, hpl:HPB8_47, hpl:HPB8_447, hpe:HPELS_07605, saf:SULAZ_1656, hpi:hp908_0669, cbaa:SRAA_1433, moc:BB934_00915, nfl:COO91_09406, hcn:HPB14_06510